A KEGG organism pathway
Organism: Ruegeria conchae (Prokaryotes > Bacteria > Alphaproteobacteria > Ruegeria) (part 4 of 8)
Genes are placed on KEGG's reference pathway by orthology. The organism may not use every step.

## Reaction sequence 55 (genes listed for only part of it)
(7) N1-(5-Phospho-alpha-D-ribosyl)-5,6-dimethylbenzimidazole <=> alpha-Ribazole. Reaction R04594. No gene is listed for this step.
(8) Adenosine-GDP-cobinamide + alpha-Ribazole <=> Cobamide coenzyme. Cobamide coenzyme + GMP <=> Adenosine-GDP-cobinamide + alpha-Ribazole (R05223, EC 2.7.8.26). Catalysed by adenosylcobinamide-GDP ribazoletransferase: cobS (K3740_06845).

## Reaction sequence 56 (genes listed for only part of it)
(1) GTP <=> 2,5-Diamino-6-(5-phospho-D-ribosylamino)pyrimidin-4(3H)-one. GTP + 4 H2O <=> Formate + 2,5-Diamino-6-(5-phospho-D-ribosylamino)pyrimidin-4(3H)-one + 2 Orthophosphate (R00425, EC 3.5.4.25). Catalysed by GTP cyclohydrolase II: ribA (K3740_15880); 3,4-dihydroxy 2-butanone 4-phosphate synthase / GTP cyclohydrolase II: ribB (K3740_10960).
(2) 2,5-Diamino-6-(5-phospho-D-ribosylamino)pyrimidin-4(3H)-one <=> 5-Amino-6-(5'-phosphoribosylamino)uracil. 2,5-Diamino-6-(5-phospho-D-ribosylamino)pyrimidin-4(3H)-one + H2O <=> 5-Amino-6-(5'-phosphoribosylamino)uracil + Ammonia (R03459, EC 3.5.4.26). Catalysed by diaminohydroxyphosphoribosylaminopyrimidine deaminase / 5-amino-6-(5-phosphoribosylamino)uracil reductase: ribD (K3740_10990).
(3) 5-Amino-6-(5'-phosphoribosylamino)uracil <=> 5-Amino-6-(5'-phospho-D-ribitylamino)uracil. 5-Amino-6-(5'-phospho-D-ribitylamino)uracil + NADP+ <=> 5-Amino-6-(5'-phosphoribosylamino)uracil + NADPH + H+ (R03458, EC 1.1.1.193). Catalysed by diaminohydroxyphosphoribosylaminopyrimidine deaminase / 5-amino-6-(5-phosphoribosylamino)uracil reductase: ribD.
(4) 5-Amino-6-(5'-phospho-D-ribitylamino)uracil <=> 5-Amino-6-(1-D-ribitylamino)uracil. Reaction R07280. No gene is listed for this step.
(5) New starting compound: D-Ribulose 5-phosphate <=> L-3,4-Dihydroxybutan-2-one 4-phosphate. D-Ribulose 5-phosphate <=> L-3,4-Dihydroxybutan-2-one 4-phosphate + Formate (R07281, EC 4.1.99.12). Catalysed by 3,4-dihydroxy 2-butanone 4-phosphate synthase / GTP cyclohydrolase II: ribB.
(6) 5-Amino-6-(1-D-ribitylamino)uracil + L-3,4-Dihydroxybutan-2-one 4-phosphate <=> 6,7-Dimethyl-8-(D-ribityl)lumazine. 5-Amino-6-(1-D-ribitylamino)uracil + L-3,4-Dihydroxybutan-2-one 4-phosphate <=> 6,7-Dimethyl-8-(D-ribityl)lumazine + 2 H2O + Orthophosphate (R04457, EC 2.5.1.78). Catalysed by 6,7-dimethyl-8-ribityllumazine synthase: K3740_10955, K3740_17460.
(7) 6,7-Dimethyl-8-(D-ribityl)lumazine <=> Riboflavin. 2 6,7-Dimethyl-8-(D-ribityl)lumazine <=> Riboflavin + 5-Amino-6-(1-D-ribitylamino)uracil (R00066, EC 2.5.1.9). Catalysed by riboflavin synthase: K3740_10970.
(8) Riboflavin <=> FMN. ATP + Riboflavin <=> ADP + FMN (R00549, EC 2.7.1.26). Catalysed by riboflavin kinase / FMN adenylyltransferase: K3740_13490.
(9) FMN <=> FAD. ATP + FMN <=> Diphosphate + FAD (R00161, EC 2.7.7.2). Catalysed by riboflavin kinase / FMN adenylyltransferase: K3740_13490.

## Reaction sequence 57
(1) ADP <=> dADP. dADP + Thioredoxin disulfide + H2O <=> Thioredoxin + ADP (R02017, EC 1.17.4.1). Catalysed by ribonucleoside-diphosphate reductase alpha chain: K3740_09110, K3740_12515.
(2) dADP <=> dATP. ATP + dADP <=> ADP + dATP (R01137, EC 2.7.4.6). Catalysed by nucleoside-diphosphate kinase: ndk.
(3) New starting compound: GDP <=> dGDP. dGDP + Thioredoxin disulfide + H2O <=> GDP + Thioredoxin (R02019, EC 1.17.4.1). Catalysed by ribonucleoside-diphosphate reductase alpha chain: K3740_09110, K3740_12515.
(4) dGDP <=> dGTP. ATP + dGDP <=> ADP + dGTP (R01857, EC 2.7.4.6). Catalysed by nucleoside-diphosphate kinase: ndk.
(5) New starting compound: CDP <=> dCDP. dCDP + Thioredoxin disulfide + H2O <=> Thioredoxin + CDP (R02024, EC 1.17.4.1). Catalysed by ribonucleoside-diphosphate reductase alpha chain: K3740_09110, K3740_12515.
(6) dCDP <=> dCTP. ATP + dCDP <=> ADP + dCTP (R02326, EC 2.7.4.6). Catalysed by nucleoside-diphosphate kinase: ndk.
(7) New starting compound: UDP <=> dUDP. dUDP + Thioredoxin disulfide + H2O <=> Thioredoxin + UDP (R02018, EC 1.17.4.1). Catalysed by ribonucleoside-diphosphate reductase alpha chain: K3740_09110, K3740_12515.
(8) dUDP <=> dUTP. ATP + dUDP <=> ADP + dUTP (R02331, EC 2.7.4.6). Catalysed by nucleoside-diphosphate kinase: ndk.

## Reaction sequence 58 (genes listed for only part of it)
(1) L-Leucine <=> 4-Methyl-2-oxopentanoate. L-Leucine + 2-Oxoglutarate <=> 4-Methyl-2-oxopentanoate + L-Glutamate (R01090, EC 2.6.1.42). Catalysed by branched-chain amino acid aminotransferase: K3740_01625, K3740_17500.
(2) 4-Methyl-2-oxopentanoate + Enzyme N6-(lipoyl)lysine => [Dihydrolipoyllysine-residue (2-methylpropanoyl)transferase] S-(3-methylbutanoyl)dihydrolipoyllysine. 4-Methyl-2-oxopentanoate + Thiamin diphosphate <=> 3-Methyl-1-hydroxybutyl-ThPP + CO2 (R07601, EC 1.2.4.4). Catalysed by 2-oxoisovalerate dehydrogenase E1 component: K3740_15270. Then: 3-Methyl-1-hydroxybutyl-ThPP + Enzyme N6-(lipoyl)lysine <=> [Dihydrolipoyllysine-residue (2-methylpropanoyl)transferase] S-(3-methylbutanoyl)dihydrolipoyllysine + Thiamin diphosphate (R07602, EC 1.2.4.4). Catalysed by 2-oxoisovalerate dehydrogenase E1 component: K3740_15270.
(3) [Dihydrolipoyllysine-residue (2-methylpropanoyl)transferase] S-(3-methylbutanoyl)dihydrolipoyllysine <=> 3-Methylbutanoyl-CoA + Enzyme N6-(dihydrolipoyl)lysine. Reaction R04097. No gene is listed for this step.
(4) Enzyme N6-(dihydrolipoyl)lysine <=> Enzyme N6-(lipoyl)lysine. Reaction R07618 (lpdA), as in step 6 of reaction sequence 3.
(5) From the product of step 3: 3-Methylbutanoyl-CoA <=> 3-Methylcrotonyl-CoA. 3-Methylbutanoyl-CoA + FAD <=> 3-Methylcrotonyl-CoA + FADH2 (R04095, EC 1.3.8.4, 1.3.8.7). Catalysed by acyl-CoA dehydrogenase: K3740_14325, K3740_15285, K3740_22435; isovaleryl-CoA dehydrogenase: K3740_12055.
(6) 3-Methylcrotonyl-CoA <=> 3-Methylglutaconyl-CoA. ATP + 3-Methylcrotonyl-CoA + HCO3- <=> ADP + Orthophosphate + 3-Methylglutaconyl-CoA (R04138, EC 6.4.1.4). Catalysed by 3-methylcrotonyl-CoA carboxylase alpha subunit: K3740_12025; 3-methylcrotonyl-CoA carboxylase beta subunit: K3740_12035.
(7) 3-Methylglutaconyl-CoA <=> (S)-3-Hydroxy-3-methylglutaryl-CoA. (S)-3-Hydroxy-3-methylglutaryl-CoA <=> 3-Methylglutaconyl-CoA + H2O (R02085, EC 4.2.1.18). Catalysed by methylglutaconyl-CoA hydratase: K3740_12015.
(8) (S)-3-Hydroxy-3-methylglutaryl-CoA <=> Acetoacetate. (S)-3-Hydroxy-3-methylglutaryl-CoA <=> Acetyl-CoA + Acetoacetate (R01360, EC 4.1.3.4). Catalysed by hydroxymethylglutaryl-CoA lyase: K3740_12020.

## Reaction sequence 59 (genes listed for only part of it)
(1) L-Aspartate <=> 4-Phospho-L-aspartate. Reaction R00480 (K3740_13880), as in step 1 of reaction sequence 7.
(2) 4-Phospho-L-aspartate <=> L-Aspartate 4-semialdehyde. Reaction R02291 (K3740_17900), as in step 2 of reaction sequence 7.
(3) L-Aspartate 4-semialdehyde <=> L-Homoserine. L-Homoserine + NAD+ <=> L-Aspartate 4-semialdehyde + NADH + H+ (R01773, EC 1.1.1.3). Catalysed by homoserine dehydrogenase: K3740_11085. Alternatively: L-Homoserine + NADP+ <=> L-Aspartate 4-semialdehyde + NADPH + H+ (R01775, EC 1.1.1.3). Catalysed by homoserine dehydrogenase: K3740_11085.
(4) L-Homoserine <=> O-Succinyl-L-homoserine. Succinyl-CoA + L-Homoserine <=> CoA + O-Succinyl-L-homoserine (R01777, EC 2.3.1.46). Catalysed by homoserine O-acetyltransferase/O-succinyltransferase: K3740_09610; homoserine O-succinyltransferase/O-acetyltransferase: metA (K3740_07440).
(5) O-Succinyl-L-homoserine <=> L-Cystathionine. Reaction R03260. No gene is listed for this step.
(6) From the product of step 3: L-Homoserine <=> O-Phospho-L-homoserine. Reaction R01771. No gene is listed for this step.
(7) O-Phospho-L-homoserine <=> L-Cystathionine. Reaction R13363. No gene is listed for this step.
(8) L-Cystathionine <=> L-Homocysteine. L-Cystathionine + H2O <=> L-Homocysteine + Ammonia + Pyruvate (R01286, EC 4.4.1.13). Catalysed by cysteine-S-conjugate beta-lyase: K3740_03955.
(9) L-Homocysteine <=> L-Methionine. 5-Methyltetrahydrofolate + L-Homocysteine <=> Tetrahydrofolate + L-Methionine (R00946, EC 2.1.1.13). Catalysed by 5-methyltetrahydrofolate--homocysteine methyltransferase: bmt (K3740_07925), K3740_08900. Alternatively: 5-Methyltetrahydropteroyltri-L-glutamate + L-Homocysteine <=> Tetrahydropteroyltri-L-glutamate + L-Methionine (R04405, EC 2.1.1.14). Catalysed by 5-methyltetrahydropteroyltriglutamate--homocysteine methyltransferase: K3740_20305.

## Reaction sequence 60 (genes listed for only part of it)
(1) Malonyl-[acyl-carrier protein] <=> Malonyl-[acp] methyl ester. Reaction R09543. No gene is listed for this step.
(2) Malonyl-[acp] methyl ester <=> 3-Ketoglutaryl-[acp] methyl ester. Malonyl-[acp] methyl ester + Malonyl-[acyl-carrier protein] <=> 3-Ketoglutaryl-[acp] methyl ester + CO2 + Acyl-carrier protein (R10115, EC 2.3.1.179, 2.3.1.41). Catalysed by 3-oxoacyl-[acyl-carrier-protein] synthase I: fabB; 3-oxoacyl-[acyl-carrier-protein] synthase II: fabF.
(3) 3-Ketoglutaryl-[acp] methyl ester <=> 3-Hydroxyglutaryl-[acp] methyl ester. 3-Ketoglutaryl-[acp] methyl ester + NADPH + H+ <=> 3-Hydroxyglutaryl-[acp] methyl ester + NADP+ (R10116, EC 1.1.1.100). Catalysed by 3-oxoacyl-[acyl-carrier protein] reductase: K3740_04625, K3740_09720, fabG, K3740_10720, K3740_16975.
(4) 3-Hydroxyglutaryl-[acp] methyl ester <=> Enoylglutaryl-[acp] methyl ester. 3-Hydroxyglutaryl-[acp] methyl ester <=> Enoylglutaryl-[acp] methyl ester + H2O (R10117, EC 4.2.1.59). Catalysed by 3-hydroxyacyl-[acyl-carrier-protein] dehydratase: fabZ.
(5) Enoylglutaryl-[acp] methyl ester <=> Glutaryl-[acp] methyl ester. Enoylglutaryl-[acp] methyl ester + NADPH + H+ <=> Glutaryl-[acp] methyl ester + NADP+ (R10118, EC 1.3.1.10). Catalysed by enoyl-[acyl-carrier protein] reductase I: fabI, K3740_14575.
(6) Glutaryl-[acp] methyl ester <=> 3-Ketopimeloyl-[acp] methyl ester. Glutaryl-[acp] methyl ester + Malonyl-[acyl-carrier protein] <=> 3-Ketopimeloyl-[acp] methyl ester + CO2 + Acyl-carrier protein (R10119, EC 2.3.1.179, 2.3.1.41). Catalysed by 3-oxoacyl-[acyl-carrier-protein] synthase I: fabB; 3-oxoacyl-[acyl-carrier-protein] synthase II: fabF.
(7) 3-Ketopimeloyl-[acp] methyl ester <=> 3-Hydroxypimeloyl-[acp] methyl ester. 3-Ketopimeloyl-[acp] methyl ester + NADPH + H+ <=> 3-Hydroxypimeloyl-[acp] methyl ester + NADP+ (R10120, EC 1.1.1.100). Catalysed by 3-oxoacyl-[acyl-carrier protein] reductase: K3740_04625, K3740_09720, fabG, K3740_10720, K3740_16975.
(8) 3-Hydroxypimeloyl-[acp] methyl ester <=> Enoylpimeloyl-[acp] methyl ester. 3-Hydroxypimeloyl-[acp] methyl ester <=> Enoylpimeloyl-[acp] methyl ester + H2O (R10121, EC 4.2.1.59). Catalysed by 3-hydroxyacyl-[acyl-carrier-protein] dehydratase: fabZ.
(9) Enoylpimeloyl-[acp] methyl ester <=> Pimeloyl-[acyl-carrier protein] methyl ester. Enoylpimeloyl-[acp] methyl ester + NADPH + H+ <=> Pimeloyl-[acyl-carrier protein] methyl ester + NADP+ (R10122, EC 1.3.1.10). Catalysed by enoyl-[acyl-carrier protein] reductase I: fabI, K3740_14575.
(10) Pimeloyl-[acyl-carrier protein] methyl ester <=> Pimeloyl-[acyl-carrier protein]. Reaction R09725. No gene is listed for this step.

## Reaction sequence 61 (genes listed for only part of it)
(1) Phenylacetic acid <=> Phenylacetyl-CoA. ATP + Phenylacetic acid + CoA <=> AMP + Diphosphate + Phenylacetyl-CoA (R02539, EC 6.2.1.30). Catalysed by phenylacetate-CoA ligase: paaF (K3740_14805).
(2) Phenylacetyl-CoA <=> 2-(1,2-Epoxy-1,2-dihydrophenyl)acetyl-CoA. Phenylacetyl-CoA + Oxygen + NADPH + H+ <=> 2-(1,2-Epoxy-1,2-dihydrophenyl)acetyl-CoA + H2O + NADP+ (R09838, EC 1.14.13.149). Catalysed by ring-1,2-phenylacetyl-CoA epoxidase subunit PaaA: paaA (K3740_14845); ring-1,2-phenylacetyl-CoA epoxidase subunit PaaB: paaB (K3740_14840); ring-1,2-phenylacetyl-CoA epoxidase subunit PaaC: paaC (K3740_14835); ring-1,2-phenylacetyl-CoA epoxidase subunit PaaD: paaJ (K3740_14830); ring-1,2-phenylacetyl-CoA epoxidase subunit PaaE: paaK (K3740_14825).
(3) 2-(1,2-Epoxy-1,2-dihydrophenyl)acetyl-CoA <=> 2-Oxepin-2(3H)-ylideneacetyl-CoA (R09837, EC 5.3.3.18). Catalysed by 2-(1,2-epoxy-1,2-dihydrophenyl)acetyl-CoA isomerase: K3740_07920, paaG (K3740_14795).
(4) 2-Oxepin-2(3H)-ylideneacetyl-CoA <=> 3-Oxo-5,6-dehydrosuberyl-CoA semialdehyde. 2-Oxepin-2(3H)-ylideneacetyl-CoA + H2O <=> 3-Oxo-5,6-dehydrosuberyl-CoA semialdehyde (R09836, EC 3.3.2.12). Catalysed by oxepin-CoA hydrolase / 3-oxo-5,6-dehydrosuberyl-CoA semialdehyde dehydrogenase: paaZ (K3740_14775).
(5) 3-Oxo-5,6-dehydrosuberyl-CoA semialdehyde <=> 3-Oxo-5,6-dehydrosuberyl-CoA. 3-Oxo-5,6-dehydrosuberyl-CoA semialdehyde + NADP+ + H2O <=> 3-Oxo-5,6-dehydrosuberyl-CoA + NADPH + H+ (R09820, EC 1.2.1.91). Catalysed by oxepin-CoA hydrolase / 3-oxo-5,6-dehydrosuberyl-CoA semialdehyde dehydrogenase: paaZ.
(6) 3-Oxo-5,6-dehydrosuberyl-CoA <=> 5-Carboxy-2-pentenoyl-CoA. 3-Oxo-5,6-dehydrosuberyl-CoA + CoA <=> 5-Carboxy-2-pentenoyl-CoA + Acetyl-CoA (R09839, EC 2.3.1.223). Catalysed by 2-(1,2-epoxy-1,2-dihydrophenyl)acetyl-CoA isomerase: K3740_07920, paaG.
(7) 5-Carboxy-2-pentenoyl-CoA <=> (3S)-3-Hydroxyadipyl-CoA. 5-Carboxy-2-pentenoyl-CoA + H2O <=> (3S)-3-Hydroxyadipyl-CoA (R06942, EC 4.2.1.17). Catalysed by 3-hydroxyacyl-CoA dehydrogenase / enoyl-CoA hydratase / 3-hydroxybutyryl-CoA epimerase: K3740_05565.
(8) (3S)-3-Hydroxyadipyl-CoA <=> 3-Oxoadipyl-CoA. (3S)-3-Hydroxyadipyl-CoA + NAD+ <=> 3-Oxoadipyl-CoA + NADH + H+ (R06941, EC 1.1.1.157, 1.1.1.35). Catalysed by 3-hydroxybutyryl-CoA dehydrogenase: K3740_04180; 3-hydroxyacyl-CoA dehydrogenase / enoyl-CoA hydratase / 3-hydroxybutyryl-CoA epimerase: K3740_05565.
(9) 3-Oxoadipyl-CoA <=> Succinyl-CoA. Reaction R00829. No gene is listed for this step.

## Reaction sequence 62 (genes listed for only part of it)
(1) Glycine <=> L-Serine. Reaction R00945 (K3740_05490, K3740_19390, K3740_20035), as in step 1 of reaction sequence 26.
(2) L-Serine <=> Hydroxypyruvate. L-Serine + Glyoxylate <=> Hydroxypyruvate + Glycine (R00588, EC 2.6.1.45). Catalysed by alanine-glyoxylate transaminase / serine-glyoxylate transaminase / serine-pyruvate transaminase: K3740_13855.
(3) Hydroxypyruvate <=> D-Glycerate. D-Glycerate + NAD+ <=> Hydroxypyruvate + NADH + H+ (R01388, EC 1.1.1.26, 1.1.1.81). Catalysed by glyoxylate reductase: K3740_12640; glyoxylate/hydroxypyruvate reductase: K3740_01890.
(4) D-Glycerate <=> 2-Phospho-D-glycerate. Reaction R08572. No gene is listed for this step.
(5) 2-Phospho-D-glycerate <=> Phosphoenolpyruvate. Reaction R00658 (eno), as in step 2 of reaction sequence 9.
(6) Phosphoenolpyruvate <=> Oxaloacetate. Reaction R00345. No gene is listed for this step.
(7) Oxaloacetate <=> (S)-Malate. Reaction R00342 (mdh), as in step 10 of reaction sequence 3.
(8) (S)-Malate <=> L-Malyl-CoA. ATP + (S)-Malate + CoA <=> ADP + Orthophosphate + L-Malyl-CoA (R01256, EC 6.2.1.9). Catalysed by malate-CoA ligase subunit alpha: sucD (K3740_20020); malate-CoA ligase subunit beta: K3740_20015.
(9) L-Malyl-CoA <=> Glyoxylate. Reaction R00473 (K3740_00765, K3740_20040), as in step 10 of reaction sequence 2.
(10) Glyoxylate <=> Glycine. Reaction R00588 (K3740_13855), as in step 2 of reaction sequence 62.

## Reaction sequence 63 (genes listed for only part of it)
(1) UDP-N-acetyl-alpha-D-glucosamine <=> UDP-3-O-(3-hydroxytetradecanoyl)-N-acetylglucosamine. (3R)-3-Hydroxytetradecanoyl-[acyl-carrier protein] + UDP-N-acetyl-alpha-D-glucosamine <=> Acyl-carrier protein + UDP-3-O-(3-hydroxytetradecanoyl)-N-acetylglucosamine (R04567, EC 2.3.1.129). Catalysed by UDP-N-acetylglucosamine acyltransferase: lpxA (K3740_08115).
(2) UDP-3-O-(3-hydroxytetradecanoyl)-N-acetylglucosamine <=> UDP-3-O-(3-hydroxytetradecanoyl)-D-glucosamine. UDP-3-O-(3-hydroxytetradecanoyl)-N-acetylglucosamine + H2O <=> UDP-3-O-(3-hydroxytetradecanoyl)-D-glucosamine + Acetate (R04587, EC 3.5.1.108). Catalysed by UDP-3-O-[3-hydroxymyristoyl] N-acetylglucosamine deacetylase: lpxC (K3740_05355).
(3) UDP-3-O-(3-hydroxytetradecanoyl)-D-glucosamine <=> UDP-2,3-bis(3-hydroxytetradecanoyl)glucosamine. UDP-3-O-(3-hydroxytetradecanoyl)-D-glucosamine + (3R)-3-Hydroxytetradecanoyl-[acyl-carrier protein] <=> UDP-2,3-bis(3-hydroxytetradecanoyl)glucosamine + Acyl-carrier protein (R04550, EC 2.3.1.191). Catalysed by UDP-3-O-[3-hydroxymyristoyl] glucosamine N-acyltransferase: lpxD (K3740_08645).
(4) UDP-2,3-bis(3-hydroxytetradecanoyl)glucosamine <=> Lipid X. UDP-2,3-bis(3-hydroxytetradecanoyl)glucosamine + H2O <=> UMP + Lipid X (R04549, EC 3.6.1.54). Catalysed by UDP-2,3-diacylglucosamine hydrolase: lpxI (K3740_08120).
(5) UDP-2,3-bis(3-hydroxytetradecanoyl)glucosamine + Lipid X <=> Lipid A disaccharide. UDP-2,3-bis(3-hydroxytetradecanoyl)glucosamine + Lipid X <=> UDP + Lipid A disaccharide (R04606, EC 2.4.1.182). Catalysed by lipid-A-disaccharide synthase: lpxB (K3740_08125).
(6) Lipid A disaccharide <=> 2,3,2'3'-Tetrakis(3-hydroxytetradecanoyl)-D-glucosaminyl-1,6-beta-D-glucosamine 1,4'-bisphosphate. ATP + Lipid A disaccharide <=> ADP + 2,3,2'3'-Tetrakis(3-hydroxytetradecanoyl)-D-glucosaminyl-1,6-beta-D-glucosamine 1,4'-bisphosphate (R04657, EC 2.7.1.130). Catalysed by tetraacyldisaccharide 4'-kinase: lpxK (K3740_15965).
(7) 2,3,2'3'-Tetrakis(3-hydroxytetradecanoyl)-D-glucosaminyl-1,6-beta-D-glucosamine 1,4'-bisphosphate <=> 3-Deoxy-D-manno-octulosonyl-lipid IV(A). Reaction R04658. No gene is listed for this step.
(8) 3-Deoxy-D-manno-octulosonyl-lipid IV(A) <=> KDO2-lipid IVA. Reaction R05074. No gene is listed for this step.
(9) KDO2-lipid IVA <=> Lauroyl-KDO2-lipid IV(A). Dodecanoyl-[acyl-carrier protein] + KDO2-lipid IVA <=> Lauroyl-KDO2-lipid IV(A) + Acyl-carrier protein (R05146, EC 2.3.1.241). Catalysed by Kdo2-lipid IVA lauroyltransferase/acyltransferase: K3740_10700.
(10) Lauroyl-KDO2-lipid IV(A) <=> KDO2-lipid A. Reaction R05075. No gene is listed for this step.

## Reaction sequence 64
(1) L-Glutamine <=> Carbamoyl phosphate. 2 ATP + L-Glutamine + HCO3- + H2O <=> 2 ADP + Orthophosphate + L-Glutamate + Carbamoyl phosphate (R00575, EC 6.3.5.5). Catalysed by carbamoyl-phosphate synthase large subunit: carB (K3740_13280); carbamoyl-phosphate synthase small subunit: carA (K3740_06585).
(2) Carbamoyl phosphate <=> N-Carbamoyl-L-aspartate. Carbamoyl phosphate + L-Aspartate <=> Orthophosphate + N-Carbamoyl-L-aspartate (R01397, EC 2.1.3.2). Catalysed by aspartate carbamoyltransferase catalytic subunit: K3740_01135.
(3) N-Carbamoyl-L-aspartate <=> (S)-Dihydroorotate. (S)-Dihydroorotate + H2O <=> N-Carbamoyl-L-aspartate (R01993, EC 3.5.2.3). Catalysed by dihydroorotase: pyrC (K3740_01120), pyrC (K3740_07520).
(4) (S)-Dihydroorotate <=> Orotate. (S)-Dihydroorotate + Quinone <=> Orotate + Hydroquinone (R01868, EC 1.3.5.2). Catalysed by dihydroorotate dehydrogenase: K3740_05625.
(5) Orotate + 5-Phospho-alpha-D-ribose 1-diphosphate <=> Orotidine 5'-phosphate. Orotidine 5'-phosphate + Diphosphate <=> Orotate + 5-Phospho-alpha-D-ribose 1-diphosphate (R01870, EC 2.4.2.10). Catalysed by orotate phosphoribosyltransferase: K3740_09555.
(6) Orotidine 5'-phosphate <=> UMP. Orotidine 5'-phosphate <=> UMP + CO2 (R00965, EC 4.1.1.23). Catalysed by orotidine-5'-phosphate decarboxylase: pyrF (K3740_14990).

## Reaction sequence 65
(1) UDP <=> dUDP. Reaction R02018 (K3740_09110, K3740_12515), as in step 7 of reaction sequence 57.
(2) dUDP <=> dUTP. Reaction R02331 (ndk), as in step 8 of reaction sequence 57.
(3) dUTP <=> dUMP. dUTP + H2O <=> dUMP + Diphosphate (R02100, EC 3.6.1.23). Catalysed by dUTP diphosphatase: dut (K3740_01715), dut (K3740_01740).
(4) dUMP <=> dTMP. 5,10-Methylenetetrahydrofolate + dUMP + NADPH + H+ <=> Tetrahydrofolate + dTMP + NADP+ (R06613, EC 2.1.1.148). Catalysed by thymidylate synthase (FAD): thyX (K3740_06090).
(5) dTMP <=> dTDP. ATP + dTMP <=> ADP + dTDP (R02094, EC 2.7.4.9). Catalysed by dTMP kinase: tmk (K3740_11800).
(6) dTDP <=> dTTP. ATP + dTDP <=> ADP + dTTP (R02093, EC 2.7.4.6). Catalysed by nucleoside-diphosphate kinase: ndk.

## Reaction sequence 66
(1) L-Tyrosine <=> 3-(4-Hydroxyphenyl)pyruvate. L-Tyrosine + 2-Oxoglutarate <=> 3-(4-Hydroxyphenyl)pyruvate + L-Glutamate (R00734, EC 2.6.1.1, 2.6.1.9). Catalysed by aspartate aminotransferase: K3740_06060; aspartate aminotransferase: K3740_18810; histidinol-phosphate aminotransferase: K3740_04905, hisC, K3740_13850, K3740_22470.
(2) 3-(4-Hydroxyphenyl)pyruvate <=> Homogentisate. 3-(4-Hydroxyphenyl)pyruvate + Oxygen <=> Homogentisate + CO2 (R02521, EC 1.13.11.27). Catalysed by 4-hydroxyphenylpyruvate dioxygenase: hppD (K3740_06865).
(3) Homogentisate <=> 4-Maleylacetoacetate. Homogentisate + Oxygen <=> 4-Maleylacetoacetate (R02519, EC 1.13.11.5). Catalysed by homogentisate 1,2-dioxygenase: hmgA (K3740_03695).
(4) 4-Maleylacetoacetate <=> 4-Fumarylacetoacetate (R03181, EC 5.2.1.2). Catalysed by maleylacetoacetate isomerase: maiA (K3740_03655).
(5) 4-Fumarylacetoacetate <=> Acetoacetate + Fumarate. Acetoacetate + Fumarate <=> 4-Fumarylacetoacetate + H2O (R01364, EC 3.7.1.2). Catalysed by fumarylacetoacetase: fahA (K3740_03685); fumarylacetoacetate (FAA) hydrolase: K3740_03110.

## Reaction sequence 67 (genes listed for only part of it)
(1) Chorismate <=> 4-Hydroxybenzoate. Reaction R01302. No gene is listed for this step.
(2) 4-Hydroxybenzoate + all-trans-Polyprenyl diphosphate <=> 4-Hydroxy-3-polyprenylbenzoate. all-trans-Polyprenyl diphosphate + 4-Hydroxybenzoate <=> 4-Hydroxy-3-polyprenylbenzoate + Diphosphate (R05000, EC 2.5.1.39). Catalysed by 4-hydroxybenzoate polyprenyltransferase: ubiA (K3740_00990).
(3) 4-Hydroxy-3-polyprenylbenzoate <=> 2-Polyprenylphenol. Reaction R04985. No gene is listed for this step.
(4) 2-Polyprenylphenol <=> 2-Polyprenyl-6-hydroxyphenol. Reaction R08768. No gene is listed for this step.
(5) 2-Polyprenyl-6-hydroxyphenol <=> 2-Polyprenyl-6-methoxyphenol. 2-Polyprenyl-6-hydroxyphenol + S-Adenosyl-L-methionine <=> 2-Polyprenyl-6-methoxyphenol + S-Adenosyl-L-homocysteine (R08769, EC 2.1.1.222). Catalysed by 2-polyprenyl-6-hydroxyphenyl methylase / 3-demethylubiquinone-9 3-methyltransferase: ubiG (K3740_19165).
(6) 2-Polyprenyl-6-methoxyphenol <=> 2-Methoxy-6-all-trans-polyprenyl-1,4-benzoquinol. 2-Polyprenyl-6-methoxyphenol + Oxygen <=> 2-Methoxy-6-all-trans-polyprenyl-1,4-benzoquinol + H2O (R12658, EC 1.14.13.-). Catalysed by 2-octaprenyl-6-methoxyphenol hydroxylase: K3740_06560, K3740_15845.
(7) 2-Methoxy-6-all-trans-polyprenyl-1,4-benzoquinol <=> 5-Methoxy-2-methyl-3-(all-trans-polyprenyl)benzene-1,4-diol. S-Adenosyl-L-methionine + 2-Methoxy-6-all-trans-polyprenyl-1,4-benzoquinol <=> S-Adenosyl-L-homocysteine + 5-Methoxy-2-methyl-3-(all-trans-polyprenyl)benzene-1,4-diol (R09737, EC 2.1.1.201). Catalysed by demethylmenaquinone methyltransferase / 2-methoxy-6-polyprenyl-1,4-benzoquinol methylase: ubiE (K3740_19235).
(8) 5-Methoxy-2-methyl-3-(all-trans-polyprenyl)benzene-1,4-diol <=> 3-Demethylubiquinol. Reaction R12067. No gene is listed for this step.
(9) 3-Demethylubiquinol <=> Ubiquinol. S-Adenosyl-L-methionine + 3-Demethylubiquinol <=> S-Adenosyl-L-homocysteine + Ubiquinol (R12657, EC 2.1.1.64). Catalysed by 2-polyprenyl-6-hydroxyphenyl methylase / 3-demethylubiquinone-9 3-methyltransferase: ubiG.

## Reaction sequence 68 (genes listed for only part of it)
(1) D-Erythrose 4-phosphate <=> 4-Phospho-D-erythronate. Reaction R01825. No gene is listed for this step.
(2) 4-Phospho-D-erythronate <=> 2-Oxo-3-hydroxy-4-phosphobutanoate. Reaction R04210. No gene is listed for this step.
(3) 2-Oxo-3-hydroxy-4-phosphobutanoate <=> O-Phospho-4-hydroxy-L-threonine. O-Phospho-4-hydroxy-L-threonine + 2-Oxoglutarate <=> 2-Oxo-3-hydroxy-4-phosphobutanoate + L-Glutamate (R05085, EC 2.6.1.52). Catalysed by phosphoserine aminotransferase: K3740_16315.
(4) O-Phospho-4-hydroxy-L-threonine <=> 2-Amino-3-oxo-4-phosphonooxybutyrate. O-Phospho-4-hydroxy-L-threonine + NAD+ <=> 2-Amino-3-oxo-4-phosphonooxybutyrate + NADH + H+ (R05681, EC 1.1.1.262). Catalysed by 4-hydroxythreonine-4-phosphate dehydrogenase: pdxA (K3740_09820).
(5) 2-Amino-3-oxo-4-phosphonooxybutyrate <=> 3-Amino-2-oxopropyl phosphate. 2-Amino-3-oxo-4-phosphonooxybutyrate <=> 3-Amino-2-oxopropyl phosphate + CO2 (R07406, EC 1.1.1.262). Catalysed by 4-hydroxythreonine-4-phosphate dehydrogenase: pdxA.
(6) 3-Amino-2-oxopropyl phosphate <=> Pyridoxine phosphate. 3-Amino-2-oxopropyl phosphate + 1-Deoxy-D-xylulose 5-phosphate <=> Pyridoxine phosphate + Orthophosphate + 2 H2O (R05838, EC 2.6.99.2). Catalysed by pyridoxine 5-phosphate synthase: K3740_04040.
(7) Pyridoxine phosphate <=> Pyridoxal phosphate. Pyridoxine phosphate + Oxygen <=> Hydrogen peroxide + Pyridoxal phosphate (R00278, EC 1.4.3.5). Catalysed by pyridoxamine 5'-phosphate oxidase: pdxH (K3740_09135).

## Reaction sequence 69 (genes listed for only part of it)
(1) Betaine <=> N,N-Dimethylglycine. Reaction R13016. No gene is listed for this step.
(2) N,N-Dimethylglycine <=> Sarcosine. N,N-Dimethylglycine + Tetrahydrofolate + Electron-transferring flavoprotein <=> Sarcosine + 5,10-Methylenetetrahydrofolate + Reduced electron-transferring flavoprotein (R01565, EC 1.5.8.4). Catalysed by dimethylglycine dehydrogenase: K3740_07250, K3740_12625, K3740_13670, K3740_14665, K3740_15760, K3740_16870, K3740_22425, K3740_22620.
(3) Sarcosine <=> Glycine. Sarcosine + H2O + Oxygen <=> Glycine + Formaldehyde + Hydrogen peroxide (R00610, EC 1.5.3.1). Catalysed by sarcosine oxidase, subunit alpha: K3740_10865, K3740_22525; sarcosine oxidase, subunit beta: K3740_10875, K3740_22535; sarcosine oxidase, subunit delta: K3740_10870, K3740_22530; sarcosine oxidase, subunit gamma: K3740_10860. Alternatively: Sarcosine + Tetrahydrofolate + Oxygen <=> Glycine + 5,10-Methylenetetrahydrofolate + Hydrogen peroxide (R12967, EC 1.5.3.24). Catalysed by sarcosine oxidase, subunit alpha: K3740_10865, K3740_22525; sarcosine oxidase, subunit beta: K3740_10875, K3740_22535; sarcosine oxidase, subunit delta: K3740_10870, K3740_22530; sarcosine oxidase, subunit gamma: K3740_10860.
(4) Glycine <=> L-Serine. Reaction R00945 (K3740_05490, K3740_19390, K3740_20035), as in step 1 of reaction sequence 26.
(5) L-Serine <=> Pyruvate. L-Serine <=> Pyruvate + Ammonia (R00220, EC 4.3.1.17, 4.3.1.19). Catalysed by L-serine dehydratase: K3740_06330; threonine dehydratase: K3740_14600, K3740_16185, ilvA (K3740_18320).

## Reaction sequence 70 (genes listed for only part of it)
(1) L-Tryptophan <=> L-Formylkynurenine. L-Tryptophan + Oxygen <=> L-Formylkynurenine (R00678, EC 1.13.11.11). Catalysed by tryptophan 2,3-dioxygenase: K3740_19205.
(2) L-Formylkynurenine <=> L-Kynurenine. Reaction R01959. No gene is listed for this step.
(3) L-Kynurenine <=> 3-Hydroxy-L-kynurenine. Reaction R01960. No gene is listed for this step.
(4) 3-Hydroxy-L-kynurenine <=> 3-Hydroxyanthranilate. 3-Hydroxy-L-kynurenine + H2O <=> 3-Hydroxyanthranilate + L-Alanine (R02668, EC 3.7.1.3). Catalysed by kynureninase: kynU (K3740_12170).
(5) 3-Hydroxyanthranilate <=> 2-Amino-3-carboxymuconate semialdehyde. 3-Hydroxyanthranilate + Oxygen <=> 2-Amino-3-carboxymuconate semialdehyde (R02665, EC 1.13.11.6). Catalysed by 3-hydroxyanthranilate 3,4-dioxygenase: K3740_15040.
(6) 2-Amino-3-carboxymuconate semialdehyde <=> Quinolinate. Quinolinate + H2O <=> 2-Amino-3-carboxymuconate semialdehyde (R04293). Non-enzymatic.
(7) Quinolinate <=> Nicotinate D-ribonucleotide. Reaction R03348. No gene is listed for this step.
(8) Nicotinate D-ribonucleotide <=> Deamino-NAD+. ATP + Nicotinate D-ribonucleotide <=> Diphosphate + Deamino-NAD+ (R03005, EC 2.7.7.18). Catalysed by nicotinate-nucleotide adenylyltransferase: K3740_02040.
(9) Deamino-NAD+ <=> NAD+. ATP + Deamino-NAD+ + Ammonia <=> AMP + Diphosphate + NAD+ (R00189, EC 6.3.1.5). Catalysed by NAD+ synthase: K3740_01945.

## Reaction sequence 71 (genes listed for only part of it)
(1) L-Aspartate <=> Iminoaspartate. L-Aspartate + NAD+ <=> Iminoaspartate + NADH + H+ (R07410, EC 1.4.1.21, 1.4.1.29). Catalysed by aspartate dehydrogenase: K3740_15030; iminosuccinate reductase: K3740_13115. Alternatively: L-Aspartate + NADP+ <=> Iminoaspartate + NADPH + H+ (R07407, EC 1.4.1.21). Catalysed by aspartate dehydrogenase: K3740_15030.
(2) Iminoaspartate <=> Quinolinate. Reaction R04292. No gene is listed for this step.
(3) Quinolinate <=> Nicotinate D-ribonucleotide. Reaction R03348. No gene is listed for this step.
(4) Nicotinate D-ribonucleotide <=> Deamino-NAD+. Reaction R03005 (K3740_02040), as in step 8 of reaction sequence 70.
(5) Deamino-NAD+ <=> NAD+. Reaction R00189 (K3740_01945), as in step 9 of reaction sequence 70.

## Reaction sequence 72 (genes listed for only part of it)
(1) L-Valine <=> 3-Methyl-2-oxobutanoic acid. Reaction R01214 (K3740_01625, K3740_17500), as in step 5 of reaction sequence 4.
(2) 3-Methyl-2-oxobutanoic acid <=> 2-Dehydropantoate. 5,10-Methylenetetrahydrofolate + 3-Methyl-2-oxobutanoic acid + H2O <=> Tetrahydrofolate + 2-Dehydropantoate (R01226, EC 2.1.2.11). Catalysed by 3-methyl-2-oxobutanoate hydroxymethyltransferase: panB (K3740_16940).
(3) 2-Dehydropantoate <=> (R)-Pantoate. (R)-Pantoate + NADP+ <=> 2-Dehydropantoate + NADPH + H+ (R02472, EC 1.1.1.169). Catalysed by 2-dehydropantoate 2-reductase: K3740_13755.
(4) New starting compound: L-Aspartate <=> beta-Alanine. Reaction R00489. No gene is listed for this step.
(5) (R)-Pantoate + beta-Alanine <=> Pantothenate. ATP + (R)-Pantoate + beta-Alanine <=> AMP + Diphosphate + Pantothenate (R02473, EC 6.3.2.1). Catalysed by pantoate--beta-alanine ligase: panC (K3740_16945).

## Reaction sequence 73 (genes listed for only part of it)
(1) UDP-N-acetyl-alpha-D-glucosamine <=> UDP-N-acetyl-2-amino-2-deoxy-D-glucuronate. UDP-N-acetyl-alpha-D-glucosamine + 2 NAD+ + H2O <=> UDP-N-acetyl-2-amino-2-deoxy-D-glucuronate + 2 NADH + 2 H+ (R00421, EC 1.1.1.136). Catalysed by UDP-N-acetyl-D-glucosamine dehydrogenase: K3740_17760.
(2) UDP-N-acetyl-2-amino-2-deoxy-D-glucuronate <=> UDP-2-acetamido-2-deoxy-alpha-D-ribo-hex-3-uluronate. UDP-N-acetyl-2-amino-2-deoxy-D-glucuronate + NAD+ <=> UDP-2-acetamido-2-deoxy-alpha-D-ribo-hex-3-uluronate + NADH + H+ (R10140, EC 1.1.1.335). Catalysed by UDP-N-acetyl-2-amino-2-deoxyglucuronate dehydrogenase: K3740_17735.
(3) UDP-2-acetamido-2-deoxy-alpha-D-ribo-hex-3-uluronate <=> UDP-2-acetamido-3-amino-2,3-dideoxy-alpha-D-glucuronate. UDP-2-acetamido-2-deoxy-alpha-D-ribo-hex-3-uluronate + L-Glutamate <=> UDP-2-acetamido-3-amino-2,3-dideoxy-alpha-D-glucuronate + 2-Oxoglutarate (R10141, EC 2.6.1.98). Catalysed by UDP-2-acetamido-2-deoxy-ribo-hexuluronate aminotransferase: K3740_17745.
(4) UDP-2-acetamido-3-amino-2,3-dideoxy-alpha-D-glucuronate <=> UDP-2,3-diacetamido-2,3-dideoxy-alpha-D-glucuronate. Reaction R10100. No gene is listed for this step.
(5) UDP-2,3-diacetamido-2,3-dideoxy-alpha-D-glucuronate <=> UDP-2,3-diacetamido-2,3-dideoxy-alpha-D-mannuronate (R09600, EC 5.1.3.23). Catalysed by UDP-GlcNAc3NAcA epimerase: wecB (K3740_17755).

## Reaction sequence 74
(1) Chorismate <=> Prephenate (R01715, EC 5.4.99.5). Catalysed by chorismate mutase: K3740_03785.
(2) Prephenate <=> Phenylpyruvate. Prephenate <=> Phenylpyruvate + H2O + CO2 (R01373, EC 4.2.1.51, 4.2.1.91). Catalysed by cyclohexadienyl dehydratase: K3740_22100; prephenate dehydratase: K3740_15535.

Name of this pathway: Metabolic pathways - Ruegeria conchae
KEGG pathway rcon01100
